One subsystem of Sty_STM_v1.0 (opencobra/cobratoolbox), a genome-scale metabolic model of Salmonella enterica subsp. enterica serovar Typhimurium str. LT2: 44 reactions and 39 genes.

1. acetylornithine deacetylase, EC 3.5.1.14, 3.5.1.16
   H2O + N2-Acetyl-L-ornithine → Acetate + Ornithine  (cytosol)
   Genes: argE [STM4120]

2. Ornithine Decarboxylase, EC 4.1.1.17
   H + Ornithine → Putrescine + CO2  (cytosol)
   Genes: speC [STM3114] or speF [STM0701]

3. Putrescine Transaminase, EC 2.6.1.29, 2.6.1.82
   Putrescine + 2-Oxoglutarate → L-Glutamate + 4-Aminobutanal  (cytosol)
   Genes: oat [STM3218]

4. Aminobutyraldehyde dehydrogenase, EC 1.2.1.-, 1.2.1.19, 1.2.1.3
   Nicotinamide-adenine-dinucleotide + 4-Aminobutanal + H2O → 2 H + 4-Aminobutanoate + Nicotinamide-adenine-dinucleotide-reduced  (cytosol)
   Genes: ydcW [STM1597]

5. 4 aminobutyrate transaminase, EC 2.6.1.19
   4-Aminobutanoate + 2-Oxoglutarate → L-Glutamate + Succinic-semialdehyde  (cytosol)
   Genes: gabT [STM2792]

6. N acetylglutamate synthase, EC 2.3.1.1
   L-Glutamate + Acetyl-CoA → Coenzyme-A + N-Acetyl-L-glutamate + H  (cytosol)
   Genes: argA [STM2992]

7. acetylglutamate kinase, EC 2.7.2.8
   ATP + N-Acetyl-L-glutamate → ADP + N-Acetyl-L-glutamyl-5-phosphate  (cytosol)
   Genes: argB [STM4122]

8. N acetyl g glutamyl phosphate reductase, EC 1.2.1.38
   N-Acetyl-L-glutamate-5-semialdehyde + Nicotinamide-adenine-dinucleotide-phosphate + Phosphate ⇌ H + N-Acetyl-L-glutamyl-5-phosphate + Nicotinamide-adenine-dinucleotide-phosphate-reduced  (cytosol)
   Genes: argC [STM4121]

9. glutamate 5 semialdehyde dehydrogenase, EC 1.2.1.41
   H + Nicotinamide-adenine-dinucleotide-phosphate-reduced + L-Glutamate-5-phosphate → L-Glutamate-5-semialdehyde + Nicotinamide-adenine-dinucleotide-phosphate + Phosphate  (cytosol)
   Genes: proA [STM0322]

10. L glutamate 5 semialdehyde dehydratase spontaneous
   L-Glutamate-5-semialdehyde → H + H2O + 1-Pyrroline-5-carboxylate  (cytosol)
   Genes: none (spontaneous)

11. 1 pyrroline 5 carboxylate dehydrogenase, EC 1.2.1.88, 1.5.1.12
   Nicotinamide-adenine-dinucleotide + 2 H2O + 1-Pyrroline-5-carboxylate → H + L-Glutamate + Nicotinamide-adenine-dinucleotide-reduced  (cytosol)
   Genes: putA [STM1124]

12. acetylornithine transaminase, EC 2.6.1.11
   2-Oxoglutarate + N2-Acetyl-L-ornithine ⇌ N-Acetyl-L-glutamate-5-semialdehyde + L-Glutamate  (cytosol)
   Genes: argD [STM3468] or astC [STM1303]

13. N acetylornithine deacetylase
   N-Acetyl-L-glutamate-5-semialdehyde + H2O → Acetate + L-Glutamate-5-semialdehyde  (cytosol)
   Genes: argE [STM4120]

14. glutamate 5 kinase, EC 2.7.2.11
   ATP + L-Glutamate → ADP + L-Glutamate-5-phosphate  (cytosol)
   Genes: proB [STM0321]

15. 2 keto 4 methylthiobutyrate transamination, EC 2.6.1.5, 2.6.1.57
   L-Glutamate + 2-keto-4-methylthiobutyrate → L-Methionine + 2-Oxoglutarate  (cytosol)
   Genes: tyrB [STM4248]

16. Succinylornithine transaminase, EC 2.6.1.81
   N2-Succinyl-L-ornithine + 2-Oxoglutarate → L-Glutamate + N2-Succinyl-L-glutamate-5-semialdehyde  (cytosol)
   Genes: astC [STM1303]

17. Succinylglutamic semialdehyde dehydrogenase, EC 1.2.1.71
   Nicotinamide-adenine-dinucleotide + H2O + N2-Succinyl-L-glutamate-5-semialdehyde → 2 H + N2-Succinyl-L-glutamate + Nicotinamide-adenine-dinucleotide-reduced  (cytosol)
   Genes: astD [STM1305]

18. Succinylglutamate desuccinylase, EC 3.5.1.96
   N2-Succinyl-L-glutamate + H2O → L-Glutamate + Succinate  (cytosol)
   Genes: astE [STM1307]

19. pyrroline 5 carboxylate reductase, EC 1.5.1.2
   2 H + Nicotinamide-adenine-dinucleotide-phosphate-reduced + 1-Pyrroline-5-carboxylate → Nicotinamide-adenine-dinucleotide-phosphate + L-Proline  (cytosol)
   Genes: proC [STM0386]

20. succinate semialdehyde dehydrogenase NADP, EC 1.2.1.16, 1.2.1.79
   Nicotinamide-adenine-dinucleotide-phosphate + H2O + Succinic-semialdehyde → 2 H + Succinate + Nicotinamide-adenine-dinucleotide-phosphate-reduced  (cytosol)
   Genes: gabD [STM2791]

21. Proline dehydrogenase, EC 1.5.-.-, 1.5.99.8
   L-Proline + Flavin-adenine-dinucleotide-oxidized → H + Flavin-adenine-dinucleotide-reduced + 1-Pyrroline-5-carboxylate  (cytosol)
   Genes: putA [STM1124]

22. succinate semialdehyde dehydrogenase NAD, EC 1.2.1.16, 1.2.1.24
   Nicotinamide-adenine-dinucleotide + H2O + Succinic-semialdehyde → 2 H + Succinate + Nicotinamide-adenine-dinucleotide-reduced  (cytosol)

23. spermidine synthase, EC 2.5.1.16
   Putrescine + S-Adenosylmethioninamine → 5-Methylthioadenosine + Spermidine + H  (cytosol)
   Genes: speE [STM0166]

24. methylthioadenosine nucleosidase, EC 3.2.2.16, 3.2.2.9
   5-Methylthioadenosine + H2O → Adenine + 5-Methylthio-D-ribose  (cytosol)
   Genes: pfs [STM0207]

25. 5 methylthioribose kinase, EC 2.7.1.100
   ATP + 5-Methylthio-D-ribose → H + ADP + 5-Methylthio-5-deoxy-D-ribose-1-phosphate  (cytosol)

26. 5 methylthioribose 1 phosphate isomerase, EC 5.3.1.23
   5-Methylthio-5-deoxy-D-ribose-1-phosphate ⇌ 5-Methylthio-5-deoxy-D-ribulose-1-phosphate  (cytosol)

27. 5 Methylthio 5 deoxy D ribulose 1 phosphate dehydratase, EC 4.2.1.109
   5-Methylthio-5-deoxy-D-ribulose-1-phosphate → 2-3-diketo-5-methylthio-1-phosphopentane + H2O  (cytosol)

28. 2 3 diketo 5 methylthio 1 phosphopentane degradation reaction
   2-3-diketo-5-methylthio-1-phosphopentane + O2 + H2O → 2 H + Formate + Phosphate + 2-keto-4-methylthiobutyrate  (cytosol)

29. 2 3 diketo 5 methylthio 1 phosphopentane degradation reaction
   2 Nicotinamide-adenine-dinucleotide + 2-3-diketo-5-methylthio-1-phosphopentane + 3 H2O → 4 H + Formate + 2 Nicotinamide-adenine-dinucleotide-reduced + Phosphate + 2-keto-4-methylthiobutyrate  (cytosol)

30. Glutathionylspermidine synthetase, EC 6.3.1.8, 6.3.1.9
   ATP + Spermidine + Reduced-glutathione → H + ADP + Glutathionylspermidine + Phosphate  (cytosol)
   Genes: gsp [STM3139]

31. Glutathionylspermidine amidase, EC 3.5.1.-, 3.5.1.78
   Glutathionylspermidine + H2O → Spermidine + Reduced-glutathione  (cytosol)
   Genes: gsp [STM3139]

32. Spermidine acetyltransferase, EC 2.3.1.57
   Spermidine + Acetyl-CoA → Coenzyme-A + H + N1-Acetylspermidine  (cytosol)
   Genes: speG [STM1502]

33. Spermidine acetyltransferase N8, EC 2.3.1.57, 2.6.1.29
   Spermidine + Acetyl-CoA → Coenzyme-A + H + N8-Acetylspermidine  (cytosol)
   Genes: speG [STM1502]

34. ornithine carbamoyltransferase, EC 2.1.3.3
   Carbamoyl-phosphate + Ornithine ⇌ H + L-Citrulline + Phosphate  (cytosol)
   Genes: argI [STM4469] or STM4465

35. argininosuccinate synthase, EC 6.3.4.5
   ATP + L-Citrulline + L-Aspartate → Diphosphate + H + N-omega-L-Arginino-succinate + AMP  (cytosol)
   Genes: argG [STM3290.S]

36. argininosuccinate lyase, EC 4.3.2.1
   N-omega-L-Arginino-succinate ⇌ Fumarate + L-Arginine  (cytosol)
   Genes: argH [STM4123]

37. arginine decarboxylase, EC 4.1.1.19
   H + L-Arginine → Agmatine + CO2  (cytosol)
   Genes: adi [STM4296] or speA [STM3086]

38. agmatinase, EC 3.5.3.11
   Agmatine + H2O → Putrescine + Urea  (cytosol)
   Genes: speB [STM3078]

39. Arginine succinyltransferase, EC 2.3.1.109
   L-Arginine + Succinyl-CoA → Coenzyme-A + H + N2-Succinyl-L-arginine  (cytosol)
   Genes: astA [STM1304]

40. Succinylarginine dihydrolase, EC 3.5.3.23
   2 H + N2-Succinyl-L-arginine + 2 H2O → 2 Ammonium + N2-Succinyl-L-ornithine + CO2  (cytosol)
   Genes: astB [STM1306]

41. adenosylmethionine decarboxylase, EC 4.1.1.50
   H + S-Adenosyl-L-methionine → CO2 + S-Adenosylmethioninamine  (cytosol)
   Genes: speD [STM0165]

42. aminopeptidase pro gly
   L-Prolinylglycine + H2O → L-Proline + Glycine  (cytosol)
   Genes: pepB [STM2536] or pepA [STM4477] or pepD [STM0316] or pepN [STM1057]

43. arginine decarboxylase, EC 4.1.1.19
   H + L-Arginine → Agmatine + CO2  (periplasm)
   Genes: speA [STM3086]

44. carbamoyl phosphate synthase glutamine hydrolysing, EC 6.3.5.5
   2 ATP + Bicarbonate + L-Glutamine + H2O → Carbamoyl-phosphate + 2 H + 2 ADP + L-Glutamate + Phosphate  (cytosol)
   Genes: carA [STM0066] and carB [STM0067]

Subsystem: Arginine and Proline Metabolism